filtered-Reactions.tbl (DriesClose/Validation-PaRMMoSaHN): salidroside biosynthesis
Organism: an organism or community that the file does not name
35 reactions and 10 genes.

reaction | equation | compartment | EC | gene rule | PMID
Ethanol:NAD+ oxidoreductase | NAD + Ethanol <=> H+ + NADH + Acetaldehyde | cytosol | 1.1.1.1 | OCPOBL_06535 or OCPOBL_08295 or OCPOBL_15640 | -
Glycerol:NAD+ oxidoreductase | NAD + Glycerol <=> H+ + NADH + D-Glyceraldehyde | cytosol | 1.1.1.1 | OCPOBL_02805 or OCPOBL_03470 or OCPOBL_06535 or OCPOBL_08295 or OCPOBL_15640 | -
Retinol:NAD+ oxidoreductase | NAD + Retinol <=> H+ + NADH + Retinal | cytosol | 1.1.1.1 | OCPOBL_06535 or OCPOBL_08295 or OCPOBL_15640 | -
Tryptamine:oxygen oxidoreductase(deaminating)(flavin-containing) | H2O + O2 + Tryptamine => H2O2 + NH3 + Indoleacetaldehyde | cytosol | 1.4.3.4, 1.4.3.9 | OCPOBL_01345 or OCPOBL_01800 or OCPOBL_01850 or OCPOBL_01920 | -
Propane-1,3-diol:NAD+ 1-oxidoreductase | H+ + NADH + Propanal <=> NAD + Optal | cytosol | 1.1.1.1 | OCPOBL_06535 or OCPOBL_08295 or OCPOBL_10960 or OCPOBL_15640 | -
Tyramine:oxygen oxidoreductase(deaminating)(flavin-containing) | H2O + O2 + Tyramine => H2O2 + NH3 + 4-Hydroxyphenylacetaldehyde | cytosol | 1.4.3.4, 1.4.3.9 | OCPOBL_01345 or OCPOBL_01800 or OCPOBL_01850 or OCPOBL_01920 | -
4-Hydroxyphenylethanol:NAD+ oxidoreductase | NAD + Tyrosol <=> H+ + NADH + 4-Hydroxyphenylacetaldehyde | cytosol | 1.1.1.1 | OCPOBL_06535 or OCPOBL_08295 or OCPOBL_15640 | -
Aminoacetone:oxygen oxidoreductase(deaminating)(flavin-containing) | H2O + O2 + Aminoacetone => H2O2 + NH3 + 2-Oxopropanal | cytosol | 1.4.3.4, 1.4.3.9 | OCPOBL_01345 or OCPOBL_01800 or OCPOBL_01850 or OCPOBL_01920 | -
4-[(1R)-2-Amino-1-hydroxyethyl]-1,2-benzenediol:oxygen oxidoreductase(deaminating)(flavin-containing) | H2O + O2 + Arterenol => H2O2 + NH3 + 3,4-Dihydroxymandelaldehyde | cytosol | 1.4.3.4, 1.4.3.9 | OCPOBL_01345 or OCPOBL_01800 or OCPOBL_01850 or OCPOBL_01920 | -
3,4-Dihydroxyphenylethyleneglycol:NAD+ oxidoreductase | NAD + 3,4-Dihydroxyphenylethyleneglycol <=> H+ + NADH + 3,4-Dihydroxymandelaldehyde | cytosol | 1.1.1.1 | OCPOBL_06535 or OCPOBL_08295 or OCPOBL_15640 | -
Phenylethylalcohol:NAD+ oxidoreductase | NAD + 2-phenylethanol <=> H+ + NADH + alpha-Tolualdehyde | cytosol | 1.1.1.1 | OCPOBL_06535 or OCPOBL_08295 or OCPOBL_15640 | -
Phenethylamine:oxygen oxidoreductase (deaminating) | H2O + O2 + Phenethylamine => H2O2 + NH3 + alpha-Tolualdehyde | cytosol | 1.4.3.4, 1.4.3.9 | OCPOBL_01345 or OCPOBL_01800 or OCPOBL_01850 or OCPOBL_01920 | -
5-Hydroxytryptamine:oxygen oxidoreductase(deaminating)(flavin-containing) | H2O + O2 + Serotonin => H2O2 + NH3 + 5-Hydroxyindoleacetaldehyde | cytosol | 1.4.3.4, 1.4.3.9 | OCPOBL_01345 or OCPOBL_01800 or OCPOBL_01850 or OCPOBL_01920 | -
4-[(1R)-1-Hydroxy-2-(methylamino)ethyl]-1,2-benzenediol:oxygen oxidoreductase(deaminating)(flavin-containing) | H2O + O2 + L-Adrenaline => H2O2 + 3,4-Dihydroxymandelaldehyde + Methanamine | cytosol | 1.4.3.4, 1.4.3.9 | OCPOBL_01345 or OCPOBL_01800 or OCPOBL_01850 or OCPOBL_01920 | -
N-Acetylputrescine:oxygen oxidoreductase(deaminating)(flavin-containing) | H2O + O2 + N-Acetylputrescine => H2O2 + NH3 + N4-Acetylaminobutanal | cytosol | 1.4.3.4, 1.4.3.9 | OCPOBL_01345 or OCPOBL_01800 or OCPOBL_01850 or OCPOBL_01920 | -
4-(2-Aminoethyl)-1,2-benzenediol:oxygen oxidoreductase(deaminating)(flavin-containing) | H2O + O2 + Dopamine => H2O2 + NH3 + Protocatechuatealdehyde | cytosol | 1.4.3.4, 1.4.3.9 | OCPOBL_01345 or OCPOBL_01800 or OCPOBL_01850 or OCPOBL_01920 | -
N-Methylhistamine:oxygen oxidoreductase (deaminating) (copper-containing) | H2O + O2 + 3-Methylhistamine => H2O2 + NH3 + Methylimidazoleacetaldehyde | cytosol | 1.4.3.4, 1.4.3.9 | OCPOBL_01345 or OCPOBL_01800 or OCPOBL_01850 or OCPOBL_01920 | -
rxn03282 | NAD + 5beta-Cholestane-3alpha,7alpha,26-triol <=> H+ + NADH + 3alpha,7alpha-Dihydroxy-5beta-cholestan-26-al | cytosol | 1.1.1.1 | OCPOBL_06535 or OCPOBL_08295 or OCPOBL_15640 | -
3-Methoxytyramine:oxygen oxidoreductase (deaminating) (copper-containing) | H2O + O2 + 3-Methoxytyramine => H2O2 + NH3 + 3-Methoxy-4-hydroxyphenylacetaldehyde | cytosol | 1.4.3.4, 1.4.3.9 | OCPOBL_01345 or OCPOBL_01800 or OCPOBL_01850 or OCPOBL_01920 | -
L-Normetanephrine:oxygen oxidoreductase (deaminating) (copper-containing) | H2O + O2 + L-Normetanephrine => H2O2 + NH3 + 3-Methoxy-4-hydroxyphenylglycolaldehyde | cytosol | 1.4.3.4, 1.4.3.9 | OCPOBL_01345 or OCPOBL_01800 or OCPOBL_01850 or OCPOBL_01920 | -
L-Metanephrine:oxygen oxidoreductase (deaminating) (flavin-containing) | H2O + O2 + L-Metanephrine => H2O2 + Methanamine + 3-Methoxy-4-hydroxyphenylglycolaldehyde | cytosol | 1.4.3.4, 1.4.3.9 | OCPOBL_01345 or OCPOBL_01800 or OCPOBL_01850 or OCPOBL_01920 | -
3-Hydroxykynurenamine:oxygen oxidoreductase(deaminating)(flavin-containing) | O2 + 3-Hydroxykynurenamine => H2O2 + NH3 + Quinoline-4,8-diol | cytosol | 1.4.3.4, 1.4.3.9 | OCPOBL_01345 or OCPOBL_01800 or OCPOBL_01850 or OCPOBL_01920 | -
5-Hydroxykynurenamine:oxygen oxidoreductase(deaminating)(flavin-containing) | O2 + 5-Hydroxykynurenamine => H2O2 + NH3 + Quinoline-4,6-diol | cytosol | 1.4.3.4, 1.4.3.9 | OCPOBL_01345 or OCPOBL_01800 or OCPOBL_01850 or OCPOBL_01920 | -
3-Methylbutanol:NAD(P) oxidoreductase | NAD + Isoamyl alcohol <=> H+ + NADH + 3-Methylbutanal | cytosol | 1.1.1.1 | OCPOBL_06535 or OCPOBL_08295 or OCPOBL_15640 | -
1-hydroxymethylnaphthalene:NAD+ oxidoreductase | NAD + 1-Naphthalenemethanol <=> H+ + NADH + 1-Naphthaldehyde | cytosol | 1.1.1.1 | OCPOBL_06535 or OCPOBL_08295 or OCPOBL_15640 | -
(2-naphthyl)methanol:NAD+ oxidoreductase | NAD + (2-Naphthyl)methanol <=> H+ + NADH + 2-Naphthaldehyde | cytosol | 1.1.1.1 | OCPOBL_06535 or OCPOBL_08295 or OCPOBL_15640 | -
Trichloroethanol:NAD+ oxidoreductase | H+ + NADH + Chloral hydrate => H2O + NAD + Trichloroethanol | cytosol | 1.1.1.1 | OCPOBL_06535 or OCPOBL_08295 or OCPOBL_15640 | -
alcophosphamide:NAD+ oxidoreductase | H+ + NADH + Aldophosphamide <=> NAD + Alcophosphamide | cytosol | 1.1.1.1 | OCPOBL_06535 or OCPOBL_08295 or OCPOBL_15640 | -
2-phenyl-1,3-propanediol monocarbamate:NAD+ oxidoreductase | NAD + 2-Phenyl-1,3-propanediol monocarbamate <=> H+ + NADH + 3-Carbamoyl-2-phenylpropionaldehyde | cytosol | 1.1.1.1 | OCPOBL_06535 or OCPOBL_08295 or OCPOBL_15640 | -
4-hydroxy-5-phenyltetrahydro-1,3-oxazin-2-one:NAD+ oxidoreductase | NAD + 4-Hydroxy-5-phenyltetrahydro-1,3-oxazin-2-one <=> H+ + NADH + 5-Phenyl-1,3-oxazinane-2,4-dione | cytosol | 1.1.1.1 | OCPOBL_06535 or OCPOBL_08295 or OCPOBL_15640 | -
didemethylcitalopram:oxygen oxidoreductase(deaminating)(flavin-containing) | H2O + O2 + Didemethylcitalopram => H2O2 + NH3 + Citalopram aldehyde | cytosol | 1.4.3.4, 1.4.3.9 | OCPOBL_01345 or OCPOBL_01800 or OCPOBL_01850 or OCPOBL_01920 | -
Citalopram:oxygen oxidoreductase(deaminating)(flavin-containing) | H2O + O2 + Citalopram => H2O2 + Citalopram aldehyde + (CH3)2NH | cytosol | 1.4.3.4, 1.4.3.9 | OCPOBL_01345 or OCPOBL_01800 or OCPOBL_01850 or OCPOBL_01920 | -
Demethylcitalopram:oxygen oxidoreductase(deaminating)(flavin-containing) | H2O + O2 + Demethylcitalopram => H2O2 + Methanamine + Citalopram aldehyde | cytosol | 1.4.3.4, 1.4.3.9 | OCPOBL_01345 or OCPOBL_01800 or OCPOBL_01850 or OCPOBL_01920 | -
trans-3-Chloro-2-propene-1-ol:NAD+ oxidoreductase | NAD + trans-3-Chloro-2-propene-1-ol <=> H+ + NADH + 3-Chloroallyl aldehyde | cytosol | 1.1.1.1 | OCPOBL_06535 or OCPOBL_08295 or OCPOBL_15640 | -
cis-3-Chloro-2-propene-1-ol:NAD+ oxidoreductase | NAD + cis-3-Chloro-2-propene-1-ol <=> H+ + NADH + cis-3-Chloroallyl aldehyde | cytosol | 1.1.1.1 | OCPOBL_06535 or OCPOBL_08295 or OCPOBL_15640 | -